One subsystem of Gut microbiome atlas model msp_0493, a genome-scale metabolic model of [Eubacterium] sp. CAG:603 & sp.  2789STDY5608818 (metagenomic species pangenome msp_0493): 10 reactions.
The model file names no subsystems; reactions are grouped by the subsystem or pathway that their identifiers have in BiGG, VMH, KEGG or MetaCyc, so a group may be only a fragment of its pathway.

reaction | equation | compartment | EC | gene rule | PMID
GTP 7,8-8,9-dihydrolase (pyrophosphate-forming) | 3 H2O + GTP -> PPi + Formate + H+ + 2,5-Diamino-6-(5'-phosphoribosylamino)-4-pyrimidineone | cytosol | 3.5.4.25 | - | -
2,5-Diamino-6-hydroxy-4-(5-phosphoribosylamino)-pyrimidine | H2O + H+ + 2,5-Diamino-6-(5'-phosphoribosylamino)-4-pyrimidineone -> NH3 + 5-Amino-6--5-phosphoribosylaminouracil | cytosol | 3.5.4.26 | - | -
5-amino-6-(5-phosphoribitylamino)uracil:NADP+ 1'-oxidoreductase | NADPH + H+ + 5-Amino-6--5-phosphoribosylaminouracil -> NADP + 5-Amino-6--5-phosphoribitylaminouracil | cytosol | 1.1.1.193 | - | -
pyrimidine phosphatase | H2O + 5-Amino-6--5-phosphoribitylaminouracil -> Phosphate + H+ + 4--1-D-Ribitylamino-5-aminouracil | cytosol | 3.1.3.- | - | -
6,7-Dimethyl-8-(1-D-ribityl)lumazine:6,7-dimethyl-8-(1-D-ribityl) | 4--1-D-Ribitylamino-5-aminouracil + 3-4-dihydroxy-2-butanone4-phosphate <-> 2 H2O + Phosphate + H+ + 6-7-Dimethyl-8--1-D-ribityllumazine | cytosol | 2.5.1.9 | - | -
6,7-Dimethyl-8-(1-D-ribityl)lumazine:6,7-dimethyl-8-(1-D-ribityl) | 2 6-7-Dimethyl-8--1-D-ribityllumazine -> Riboflavin + 4--1-D-Ribitylamino-5-aminouracil | cytosol | 2.5.1.9 | - | -
ATP:riboflavin 5'-phosphotransferase | ATP + Riboflavin -> ADP + FMN | cytosol | 2.7.1.26 | - | -
ATP:FMN adenylyltransferase | ATP + FMN -> PPi + FAD | cytosol | 2.7.7.2 | - | -
Riboflavin-5-phosphate phosphohydrolase (acid optimum) | H2O + FMN -> Phosphate + H+ + Riboflavin | cytosol | 3.1.3.2 | - | -
3,4-Dihydroxy-2-butanone 4-phosphate synthase | D-Ribulose5-phosphate -> Formate + H+ + 3-4-dihydroxy-2-butanone4-phosphate | cytosol | 4.1.99.12 | - | -

Subsystem: Riboflavin metabolism